One subsystem of Lactobacillus crispatus strain UMNLC2 (Tjmoutinho/Lactobacillus), a genome-scale metabolic model of Lactobacillus crispatus: 3 reactions and 1 gene.
The model file names no subsystems; reactions are grouped by the subsystem or pathway that their identifiers have in BiGG, VMH, KEGG or MetaCyc, so a group may be only a fragment of its pathway.

1. rxn07875, EC 1.2.1.-, 1.2.1.86
   H2O + NAD + Geranial ⇌ NADH + 2 H+ + Geranic acid  (cytosol)
   Genes: 47770__SBML_DOTBSBML_DOT__peg_._3

2. rxn07876, EC 1.2.1.-
   H2O + NAD + (R)-(+)-Citronellal ⇌ NADH + 2 H+ + Citronellate  (cytosol)
   Genes: 47770__SBML_DOTBSBML_DOT__peg_._3

3. rxn07885, EC 1.2.1.-
   H2O + NAD + (S)-(-)-Citronellal ⇌ NADH + 2 H+ + Citronellate  (cytosol)
   Genes: 47770__SBML_DOTBSBML_DOT__peg_._3

Subsystem: Geraniol degradation